Citrate cycle (TCA cycle) - Aminobacter sp. Y103A
KEGG pathway amis00020
Organism: Aminobacter sp. Y103A (Prokaryotes > Bacteria > Alphaproteobacteria > Aminobacter)
Projected from a reference pathway through KEGG orthologs, so not all of it need apply to this organism.
Class: Metabolism > Carbohydrate metabolism

The citrate cycle (TCA cycle, Krebs cycle) is an important aerobic pathway for the final steps of the oxidation of carbohydrates and fatty acids. The cycle starts with acetyl-CoA, the activated form of acetate, derived from glycolysis and pyruvate oxidation for carbohydrates and from beta oxidation of fatty acids. The two-carbon acetyl group in acetyl-CoA is transferred to the four-carbon compound of oxaloacetate to form the six-carbon compound of citrate. In a series of reactions two carbons in citrate are oxidized to CO2 and the reaction pathway supplies NADH for use in the oxidative phosphorylation and other metabolic processes. The pathway also supplies important precursor metabolites including 2-oxoglutarate. At the end of the cycle the remaining four-carbon part is transformed back to oxaloacetate. According to the genome sequence data, many organisms seem to lack genes for the full cycle, but contain genes for specific segments.

[Citrate cycle (TCA cycle, Krebs cycle) (module M00009, complete in this genome)]
Step 1: Acetyl-CoA + Oxaloacetate <=> Citrate. Citrate + CoA <=> Acetyl-CoA + H2O + Oxaloacetate (R00351, EC 2.3.3.1). Catalysed by citrate synthase: Amn_26410, Amn_38560, Amn_38570.
Step 2: Citrate <=> Isocitrate. Citrate <=> cis-Aconitate + H2O (R01325, EC 4.2.1.3). Catalysed by aconitate hydratase: Amn_52620. Then: Isocitrate <=> cis-Aconitate + H2O (R01900, EC 4.2.1.3). Catalysed by aconitate hydratase: Amn_52620. Alternatively: Citrate <=> Isocitrate (R01324, EC 4.2.1.3). Catalysed by aconitate hydratase: Amn_52620.
Step 3: Isocitrate => 2-Oxoglutarate. Isocitrate + NADP+ <=> Oxalosuccinate + NADPH + H+ (R01899, EC 1.1.1.42). Catalysed by isocitrate dehydrogenase: Amn_25300. Then: Oxalosuccinate <=> 2-Oxoglutarate + CO2 (R00268, EC 1.1.1.42). Catalysed by isocitrate dehydrogenase: Amn_25300. Alternatively: Isocitrate + NADP+ <=> 2-Oxoglutarate + CO2 + NADPH + H+ (R00267, EC 1.1.1.42). Catalysed by isocitrate dehydrogenase: Amn_25300.
Step 4: 2-Oxoglutarate + Enzyme N6-(lipoyl)lysine => [Dihydrolipoyllysine-residue succinyltransferase] S-succinyldihydrolipoyllysine. 2-Oxoglutarate + Thiamin diphosphate <=> 3-Carboxy-1-hydroxypropyl-ThPP + CO2 (R00621, EC 1.2.4.2). Catalysed by 2-oxoglutarate dehydrogenase E1 component: Amn_52570. Then: 3-Carboxy-1-hydroxypropyl-ThPP + Enzyme N6-(lipoyl)lysine <=> [Dihydrolipoyllysine-residue succinyltransferase] S-succinyldihydrolipoyllysine + Thiamin diphosphate (R03316, EC 1.2.4.2). Catalysed by 2-oxoglutarate dehydrogenase E1 component: Amn_52570. Alternatively: 2-Oxoglutarate + Enzyme N6-(lipoyl)lysine <=> [Dihydrolipoyllysine-residue succinyltransferase] S-succinyldihydrolipoyllysine + CO2 (R01700, EC 1.2.4.2). Catalysed by 2-oxoglutarate dehydrogenase E1 component: Amn_52570.
Step 5: [Dihydrolipoyllysine-residue succinyltransferase] S-succinyldihydrolipoyllysine <=> Succinyl-CoA + Enzyme N6-(dihydrolipoyl)lysine. Succinyl-CoA + Enzyme N6-(dihydrolipoyl)lysine <=> CoA + [Dihydrolipoyllysine-residue succinyltransferase] S-succinyldihydrolipoyllysine (R02570, EC 2.3.1.61). Catalysed by 2-oxoglutarate dehydrogenase E2 component (dihydrolipoamide succinyltransferase): Amn_52560.
Step 6: Enzyme N6-(dihydrolipoyl)lysine <=> Enzyme N6-(lipoyl)lysine. Enzyme N6-(dihydrolipoyl)lysine + NAD+ <=> Enzyme N6-(lipoyl)lysine + NADH + H+ (R07618, EC 1.8.1.4). Catalysed by dihydrolipoyl dehydrogenase: Amn_26660, Amn_38150, Amn_46680, Amn_52500, Amn_pb00710.
- Alternative to steps 4-5: 2-Oxoglutarate <=> Succinyl-CoA. 2 Reduced ferredoxin + Succinyl-CoA + CO2 + 2 H+ <=> 2 Oxidized ferredoxin + 2-Oxoglutarate + CoA (R01197, EC 1.2.7.11, 1.2.7.3). Catalysed by 2-oxoglutarate/2-oxoacid ferredoxin oxidoreductase subunit alpha: Amn_pa03770; 2-oxoglutarate/2-oxoacid ferredoxin oxidoreductase subunit beta: Amn_pa03760; 2-oxoglutarate ferredoxin oxidoreductase subunit delta: Amn_pa03780; 2-oxoglutarate ferredoxin oxidoreductase subunit gamma: Amn_pa03790.
Step 7: Succinyl-CoA <=> Succinate. ATP + Succinate + CoA <=> ADP + Orthophosphate + Succinyl-CoA (R00405, EC 6.2.1.5). Catalysed by succinyl-CoA synthetase alpha subunit: Amn_52580; succinyl-CoA synthetase beta subunit: Amn_52590.
Step 8: Succinate <=> Fumarate. Quinone + Succinate <=> Hydroquinone + Fumarate (R02164, EC 1.3.5.1). Catalysed by succinate dehydrogenase flavoprotein subunit: Amn_52250; succinate dehydrogenase iron-sulfur subunit: Amn_52220; succinate dehydrogenase cytochrome b subunit: Amn_52270; succinate dehydrogenase membrane anchor subunit: Amn_52260.
Step 9: Fumarate <=> (S)-Malate. (S)-Malate <=> Fumarate + H2O (R01082, EC 4.2.1.2). Catalysed by fumarate hydratase, class I: Amn_11530; fumarate hydratase, class II: Amn_22070.
Step 10: (S)-Malate <=> Oxaloacetate. (S)-Malate + NAD+ <=> Oxaloacetate + NADH + H+ (R00342, EC 1.1.1.37). Catalysed by malate dehydrogenase: Amn_52600.

[Pyruvate oxidation, pyruvate => acetyl-CoA (module M00307, complete in this genome)]
Step 1: Pyruvate + Thiamin diphosphate => 2-(alpha-Hydroxyethyl)thiamine diphosphate. Pyruvate + Thiamin diphosphate <=> 2-(alpha-Hydroxyethyl)thiamine diphosphate + CO2 (R00014, EC 1.2.4.1). Catalysed by pyruvate dehydrogenase E1 component subunit alpha: Amn_26610; pyruvate dehydrogenase E1 component subunit beta: Amn_26620; pyruvate dehydrogenase E1 component: Amn_pb00690.
Step 2: 2-(alpha-Hydroxyethyl)thiamine diphosphate + Enzyme N6-(lipoyl)lysine <=> [Dihydrolipoyllysine-residue acetyltransferase] S-acetyldihydrolipoyllysine + Thiamin diphosphate (R03270, EC 1.2.4.1). Catalysed by pyruvate dehydrogenase E1 component subunit alpha: Amn_26610; pyruvate dehydrogenase E1 component subunit beta: Amn_26620; pyruvate dehydrogenase E1 component: Amn_pb00690.
Step 3: [Dihydrolipoyllysine-residue acetyltransferase] S-acetyldihydrolipoyllysine <=> Acetyl-CoA + Enzyme N6-(dihydrolipoyl)lysine. Acetyl-CoA + Enzyme N6-(dihydrolipoyl)lysine <=> CoA + [Dihydrolipoyllysine-residue acetyltransferase] S-acetyldihydrolipoyllysine (R02569, EC 2.3.1.12). Catalysed by pyruvate dehydrogenase E2 component (dihydrolipoyllysine-residue acetyltransferase): Amn_26630, Amn_pb00700.
- Alternative to steps 1-3: Pyruvate => Acetyl-CoA. Pyruvate + CoA + NAD+ <=> Acetyl-CoA + CO2 + NADH + H+ (R00209, EC 1.2.1.104). Catalysed by pyruvate dehydrogenase E1 component subunit alpha: Amn_26610; pyruvate dehydrogenase E1 component subunit beta: Amn_26620; pyruvate dehydrogenase E1 component: Amn_pb00690; dihydrolipoyl dehydrogenase: Amn_26660, Amn_38150, Amn_46680, Amn_52500, Amn_pb00710; pyruvate dehydrogenase E2 component (dihydrolipoyllysine-residue acetyltransferase): Amn_26630, Amn_pb00700. Alternatively: 2 Reduced ferredoxin + Acetyl-CoA + CO2 + 2 H+ <=> 2 Oxidized ferredoxin + Pyruvate + CoA (R01196, EC 1.2.7.11). Catalysed by 2-oxoglutarate/2-oxoacid ferredoxin oxidoreductase subunit alpha: Amn_pa03770; 2-oxoglutarate/2-oxoacid ferredoxin oxidoreductase subunit beta: Amn_pa03760.
Step 4: Enzyme N6-(dihydrolipoyl)lysine <=> Enzyme N6-(lipoyl)lysine. Reaction R07618 (Amn_26660, Amn_38150, Amn_46680, Amn_52500, Amn_pb00710), as in step 6 of module M00009.

[Further reactions]
- Oxaloacetate => Phosphoenolpyruvate. ATP + Oxaloacetate <=> ADP + Phosphoenolpyruvate + CO2 (R00341, EC 4.1.1.49). Catalysed by phosphoenolpyruvate carboxykinase (ATP): Amn_00310.
- Pyruvate => Oxaloacetate. ATP + Pyruvate + HCO3- <=> ADP + Orthophosphate + Oxaloacetate (R00344, EC 6.4.1.1). Catalysed by pyruvate carboxylase: Amn_50110.

[Compounds on the reference map, across all species]
Pyruvate; Acetyl-CoA; 2-Oxoglutarate; Oxaloacetate; Succinate; Thiamin diphosphate; Phosphoenolpyruvate; Succinyl-CoA; Fumarate; (S)-Malate; Citrate; Isocitrate; cis-Aconitate; 2-(alpha-Hydroxyethyl)thiamine diphosphate; Oxalosuccinate; 3-Carboxy-1-hydroxypropyl-ThPP; Enzyme N6-(lipoyl)lysine; Enzyme N6-(dihydrolipoyl)lysine; [Dihydrolipoyllysine-residue succinyltransferase] S-succinyldihydrolipoyllysine; [Dihydrolipoyllysine-residue acetyltransferase] S-acetyldihydrolipoyllysine

[Modules complete in this genome]
- Citrate cycle, first carbon oxidation, oxaloacetate => 2-oxoglutarate (M00010)
- Citrate cycle, second carbon oxidation, 2-oxoglutarate => oxaloacetate (M00011)
- Gluconeogenesis, oxaloacetate => fructose-6P (M00003)
- Citrate cycle (TCA cycle, Krebs cycle) (M00009)
- Pyruvate oxidation, pyruvate => acetyl-CoA (M00307)

[Related pathways]
- Glycolysis / Gluconeogenesis; Ascorbate and aldarate metabolism; Fatty acid biosynthesis; Fatty acid degradation; Oxidative phosphorylation; Arginine biosynthesis; Alanine, aspartate and glutamate metabolism; Valine, leucine and isoleucine degradation; Tyrosine metabolism; D-Amino acid metabolism; Glyoxylate and dicarboxylate metabolism
